Organism: Bos taurus
Category: Metabolite Pathway / Metabolic
Propagated by homology from SMP0019109

## Summary
A triglyceride (TG, triacylglycerol, TAG, or triacylglyceride) is an ester derived from glycerol and three fatty acids. Triglycerides are the main constituents of body fat in humans and other animals, as well as vegetable fat. They are also present in the blood to enable the bidirectional transference of adipose fat and blood glucose from the liver, and are a major component of human skin oils. (Wikipedia) De novo biosynthesis of triglycerides is also known as the phosphatidic acid pathway, and it is mainly associated with the liver and adipose tissue. All membrane-localized enzymes are coloured dark green in the image. First, dihydroxyacetone phosphate (or glycerone phosphate) from glycolysis is used by the cytosolic enzyme glycerol-3-phosphate dehydrogenase [NAD(+)] to synthesize sn-glycerol 3-phosphate. Second, the mitochondrial outer membrane enzyme glycerol-3-phosphate acyltransferase esterifies an acyl-group to the sn-1 position of sn-glycerol 3-phosphate to form 1-acyl-sn-glycerol 3-phosphate (lysophosphatidic acid or LPA). The next three steps are localized to the endoplasmic reticulum membrane. The enzyme 1-acyl-sn-glycerol-3-phosphate acyltransferase converts LPA into phosphatidic acid (1,2-diacyl-sn-glycerol 3-phosphate) by esterifying an acyl-group to the sn-2 position of the glycerol backbone. Next, magnesium-dependent phosphatidate phosphatase catalyzes the conversion of phosphatidic acid into diacylglycerol. Last, the enzyme diacylglycerol O-acyltransferase synthesizes triacylglycerol from diacylglycerol and a fatty acyl-CoA.

## Reactions among these elements
1. Dihydroxyacetone phosphate + NADH => Glycerol 3-phosphate + NAD; enzyme: Glycerol-3-phosphate dehydrogenase [NAD(+)], cytoplasmic (GPD1)
2. Eicosanoyl-CoA + Glycerol 3-phosphate => Coenzyme A + LysoPA(20:0/0:0); enzyme: Glycerol-3-phosphate acyltransferase (GNPAT)
3. LysoPA(20:0/0:0) + Oleoyl-CoA => Coenzyme A + PA(20:0/18:1(9Z)); enzyme: 1-Acyl-sn-glycerol-3-phosphate acyltransferase
4. PA(20:0/18:1(9Z)) + Water => DG(20:0/18:1(9Z)/0:0) + Phosphate; enzyme: Phosphatidate phosphatase
5. DG(20:0/18:1(9Z)/0:0) + Eicosatetraenoyl-CoA => TG(20:0/18:1(9Z)/20:4(8Z,11Z,14Z,17Z)) + Coenzyme A; enzyme: Diacylglycerol O-acyltransferase

## Proteins
Glycerol-3-phosphate dehydrogenase [NAD(+)], cytoplasmic (GPD1, Q5EA88)

## Metabolites
Coenzyme A; DG(20:0/18:1(9Z)/0:0); Dihydroxyacetone phosphate; Eicosanoyl-CoA; Eicosatetraenoyl-CoA; Glycerol 3-phosphate; Hydrogen Ion; LysoPA(20:0/0:0); NAD; NADH; Oleoyl-CoA; PA(20:0/18:1(9Z)); Phosphate; TG(20:0/18:1(9Z)/20:4(8Z,11Z,14Z,17Z)); Water

## References
PMID 16305752, PMID 16276094, PMID 11860120, PMID 19393038, PMID 11827942, PMID 12077321

Pathway: De Novo Triacylglycerol Biosynthesis TG(20:0/18:1(9Z)/20:4(8Z,11Z,14Z,17Z)) (SMP0152771, PW154440)